Lysine degradation - Mycobacterium tuberculosis Haarlem/NITR202
KEGG pathway mtuh00310
Organism: Mycobacterium tuberculosis Haarlem/NITR202 (Prokaryotes > Bacteria > Actinomycetota > Mycobacterium)
Projected from a reference pathway through KEGG orthologs, so not all of it need apply to this organism.
Class: Metabolism > Amino acid metabolism

## Reactions
  5-Oxopentanoate <=> Glutarate. 5-Oxopentanoate + NAD+ + H2O <=> Glutarate + NADH + H+ (R02401, EC 1.2.1.20). Catalysed by succinate-semialdehyde dehydrogenase / glutarate-semialdehyde dehydrogenase: gabD1 (I917_01690), gabD2 (I917_12295).
  Glutaryl-CoA => Crotonoyl-CoA. Glutaryl-CoA + Electron-transferring flavoprotein <=> Crotonoyl-CoA + Reduced electron-transferring flavoprotein + CO2 (R02488, EC 1.3.8.6). Catalysed by glutaryl-CoA dehydrogenase: I917_02845.
  Crotonoyl-CoA => (S)-3-Hydroxybutanoyl-CoA. (S)-3-Hydroxybutanoyl-CoA <=> Crotonoyl-CoA + H2O (R03026, EC 4.2.1.17). Catalysed by enoyl-CoA hydratase: I917_10450, I917_17560, I917_21335; 3-hydroxyacyl-CoA dehydrogenase / enoyl-CoA hydratase / 3-hydroxybutyryl-CoA epimerase: I917_06050.
  (S)-3-Hydroxybutanoyl-CoA <=> Acetoacetyl-CoA. (S)-3-Hydroxybutanoyl-CoA + NAD+ <=> Acetoacetyl-CoA + NADH + H+ (R01975, EC 1.1.1.35). Catalysed by 3-hydroxyacyl-CoA dehydrogenase / enoyl-CoA hydratase / 3-hydroxybutyryl-CoA epimerase: I917_06050.
  Acetoacetyl-CoA => Acetyl-CoA. 2 Acetyl-CoA <=> CoA + Acetoacetyl-CoA (R00238, EC 2.3.1.9). Catalysed by acetyl-CoA C-acetyltransferase: I917_01760, I917_06045, I917_13250, I917_24720.
  Enzyme N6-(dihydrolipoyl)lysine => Enzyme N6-(lipoyl)lysine. Enzyme N6-(dihydrolipoyl)lysine + NAD+ <=> Enzyme N6-(lipoyl)lysine + NADH + H+ (R07618, EC 1.8.1.4). Catalysed by dihydrolipoyl dehydrogenase: I917_03315.
  (S)-5-Amino-3-oxohexanoic acid => Acetoacetate + L-3-Aminobutyryl-CoA. (S)-5-Amino-3-oxohexanoic acid + Acetyl-CoA <=> L-3-Aminobutyryl-CoA + Acetoacetate (R10564, EC 2.3.1.247). Catalysed by 3-keto-5-aminohexanoate cleavage enzyme: I917_12185.
  4-Trimethylammoniobutanal => 4-Trimethylammoniobutanoate. 4-Trimethylammoniobutanal + NAD+ + H2O <=> 4-Trimethylammoniobutanoate + NADH + H+ (R03283, EC 1.2.1.3). Catalysed by aldehyde dehydrogenase (NAD+): I917_23140.
